One subsystem of Path2Models BMID000000140575, a genome-scale metabolic model of Cryptobacterium curtum (strain ATCC 700683 / DSM 15641 / 12-3): 34 reactions and 32 genes.
The model assigns no subsystems; reactions are grouped by the KEGG pathway of their KEGG reaction, so a group may be only a fragment of its pathway. Arrows are two-way because the pipeline did not curate directions.

1. D-fructose-1,6-bisphosphate D-glyceraldehyde-3-phosphate-lyase (glycerone-phosphate-forming), EC 4.1.2.13
   D-fructofuranose 1,6-bisphosphate(4-) <=> D-glyceraldehyde 3-phosphate + glycerone phosphate  (intracellular)
   Genes: Ccur_03540 or MetaCyc_GH4Z_356_MONOMER
   KEGG R01068, R01070

2. D-glyceraldehyde-3-phosphate:NAD+ oxidoreductase (phosphorylating), EC 1.2.1.12, 1.2.1.13, 1.2.1.59
   H(+) + NADH(2-) + 3-phosphonato-D-glyceroyl phosphate(4-) <=> D-glyceraldehyde 3-phosphate + NAD(+) + phosphate  (intracellular)
   Genes: Ccur_07130 or MetaCyc_GH4Z_715_MONOMER
   KEGG R01061

3. D-glyceraldehyde-3-phosphate aldose-ketose-isomerase, EC 5.3.1.1
   glycerone phosphate <=> D-glyceraldehyde 3-phosphate  (intracellular)
   Genes: Ccur_07150 or MetaCyc_GH4Z_717_MONOMER
   KEGG R01015

4. D-glyceraldehyde-3-phosphate:NADP+ oxidoreductase (phosphorylating), EC 1.2.1.13, 1.2.1.59
   H(+) + 3-phosphonato-D-glyceroyl phosphate(4-) + NADPH <=> NADP(+) + D-glyceraldehyde 3-phosphate + phosphate  (intracellular)
   Genes: Ccur_07130
   KEGG R01063

5. D-glyceraldehyde-3-phosphate:ferredoxin oxidoreductase, EC 1.2.7.5, 1.2.7.6
   2 H(+) + 3-phospho-D-glycerate + 2 reduced ferredoxin <=> 2 oxidized ferredoxin + H2O + D-glyceraldehyde 3-phosphate  (intracellular)
   KEGG R07159

6. pyruvate:ferredoxin 2-oxidoreductase (CoA-acetylating), EC 1.2.7.-, 1.2.7.1
   H(+) + CO(2) + reduced ferredoxin + acetyl-CoA(4-) <=> CoA + oxidized ferredoxin + pyruvate  (intracellular)
   Genes: Ccur_08360 or Ccur_08370 or Ccur_08380 or Ccur_09770
   KEGG R01196

7. pyruvate:thiamin diphosphate acetaldehydetransferase (decarboxylating), EC 1.2.4.1, 2.2.1.6, 4.1.1.1
   H(+) + H(+) + pyruvate + Thiamine diphosphate <=> CO(2) + 2-Hydroxyethyl-ThPP  (intracellular)
   Genes: Ccur_08840 or Ccur_08850 or Ccur_10450 or Ccur_08360 or Ccur_08370 or Ccur_08380
   KEGG R00014

8. R03270, EC 1.2.4.1
   H(+) + [Dihydrolipoyllysine-residue acetyltransferase] S-acetyldihydrolipoyllysine + Thiamine diphosphate <=> 2-Hydroxyethyl-ThPP + Enzyme N6-(lipoyl)lysine  (intracellular)
   Genes: Ccur_08360 or Ccur_08370 or Ccur_08380
   KEGG R03270

9. enzyme N6-(dihydrolipoyl)lysine:NAD+ oxidoreductase, EC 1.8.1.4
   H(+) + NADH(2-) + Enzyme N6-(lipoyl)lysine <=> dihydrolipoylprotein + NAD(+)  (intracellular)
   Genes: Ccur_07880 or Ccur_07890 or Ccur_07900 or Ccur_07910 or Ccur_08360 or Ccur_08370 or Ccur_08380
   KEGG R07618

10. acetyl-CoA:enzyme N6-(dihydrolipoyl)lysine S-acetyltransferase, EC 2.3.1.12
   dihydrolipoylprotein + acetyl-CoA(4-) <=> CoA + [Dihydrolipoyllysine-residue acetyltransferase] S-acetyldihydrolipoyllysine  (intracellular)
   Genes: Ccur_08360 or Ccur_08370 or Ccur_08380
   KEGG R02569

11. ethanol:NAD+ oxidoreductase, EC 1.1.1.1, 1.1.1.6, 1.1.1.71, 1.1.1.78
   H(+) + NADH(2-) + acetaldehyde <=> ethanol + NAD(+)  (intracellular)
   Genes: MetaCyc_GH4Z_86_MONOMER
   KEGG R00754

12. Acetaldehyde:NAD+ oxidoreductase, EC 1.17.1.4, 1.2.1.18, 1.2.1.19, 1.2.1.21, 1.2.1.22, 1.2.1.24, 1.2.1.28, 1.2.1.3, 1.2.1.31, 1.2.1.32, 1.2.1.36, 1.2.1.39, 1.2.1.41, 1.2.1.46, 1.2.1.47, 1.2.1.48, 1.2.1.5, 1.2.1.69, 1.2.1.8, 1.5.1.12
   H2O + acetaldehyde + NAD(+) <=> 2 H(+) + NADH(2-) + acetate  (intracellular)
   KEGG R00710

13. Acetate:CoA ligase (AMP-forming), EC 6.2.1.1
   diphosphate(3-) + AMP + acetyl-CoA(4-) <=> CoA + acetate + ATP  (intracellular)
   Genes: Ccur_07940
   KEGG R00235

14. Acetate:CoA ligase (ADP-forming), EC 6.2.1.13
   CoA + acetate + ATP <=> acetyl-CoA(4-) + ADP + phosphate  (intracellular)
   Genes: Ccur_07940
   KEGG R00229

15. (S)-Lactate:NAD+ oxidoreductase, EC 1.1.1.27
   H(+) + NADH(2-) + pyruvate <=> (S)-lactate + NAD(+)  (intracellular)
   KEGG R00703

16. ATP:pyruvate 2-O-phosphotransferase, EC 2.7.1.40
   pyruvate + ATP <=> H(+) + ADP + phosphoenolpyruvate  (intracellular)
   Genes: Ccur_06060
   KEGG R00200

17. 2-phospho-D-glycerate hydro-lyase (phosphoenolpyruvate-forming), EC 4.2.1.11
   H2O + phosphoenolpyruvate <=> 2-phospho-D-glycerate  (intracellular)
   Genes: Ccur_10480 or MetaCyc_GH4Z_1051_MONOMER
   KEGG R00658

18. 2-Phospho-D-glycerate 2,3-phosphomutase, EC 5.4.2.1, 5.4.2.4
   3-phospho-D-glycerate <=> 2-phospho-D-glycerate  (intracellular)
   Genes: Ccur_07160 or MetaCyc_GH4Z_718_MONOMER
   KEGG R01518

19. D-Fructose-1,6-bisphosphate 1-phosphohydrolase, EC 3.1.3.11
   H2O + D-fructofuranose 1,6-bisphosphate(4-) <=> beta-D-fructofuranose 6-phosphate(2-) + phosphate  (intracellular)
   Genes: Ccur_07950 or MetaCyc_GH4Z_797_MONOMER
   KEGG R00762, R04780

20. alpha-D-Glucose 6-phosphate ketol-isomerase, EC 5.3.1.9
   beta-D-fructofuranose 6-phosphate(2-) <=> alpha-D-glucose 6-phosphate(2-)  (intracellular)
   Genes: Ccur_01170 or MetaCyc_GH4Z_118_MONOMER
   KEGG R02740

21. alpha-D-Glucose 1-phosphate 1,6-phosphomutase, EC 5.4.2.10, 5.4.2.2, 5.4.2.5, 5.4.2.6, 5.4.2.8
   alpha-D-glucose 6-phosphate(2-) <=> alpha-D-glucose 1-phosphate(2-)  (intracellular)
   Genes: Ccur_07360
   KEGG R00959

22. alpha-D-Glucose 6-phosphate ketol-isomerase, EC 5.1.3.15, 5.3.1.9
   alpha-D-glucose 6-phosphate(2-) <=> beta-D-glucose 6-phosphate(2-)  (intracellular)
   Genes: Ccur_01170
   KEGG R02739

23. D-glucose-6-phosphate aldose-ketose-isomerase, EC 5.3.1.9
   beta-D-fructofuranose 6-phosphate(2-) <=> beta-D-glucose 6-phosphate(2-)  (intracellular)
   Genes: Ccur_01170 or MetaCyc_GH4Z_118_MONOMER
   KEGG R00771, R03321

24. ATP:beta-D-glucose 6-phosphotransferase, EC 2.7.1.1, 2.7.1.2
   H(+) + beta-D-glucose 6-phosphate(2-) + ADP <=> beta-D-glucose + ATP  (intracellular)
   Genes: Ccur_06730
   KEGG R01600

25. Polyphosphate:D-glucose 6-phosphotransferase, EC 2.7.1.63
   beta-D-glucose + an oligophosphate <=> an oligophosphate + beta-D-glucose 6-phosphate(2-)  (intracellular)
   Genes: Ccur_06730
   KEGG R02187

26. Polyphosphate:D-glucose 6-phosphotransferase, EC 2.7.1.63
   an oligophosphate + alpha-D-glucose <=> an oligophosphate + alpha-D-glucose 6-phosphate(2-)  (intracellular)
   Genes: Ccur_06730
   KEGG R02189

27. ATP:alpha-D-glucose 6-phosphotransferase, EC 2.7.1.1, 2.7.1.2
   H(+) + alpha-D-glucose 6-phosphate(2-) + ADP <=> ATP + alpha-D-glucose  (intracellular)
   Genes: Ccur_06730
   KEGG R01786

28. alpha-D-Glucose 6-phosphate phosphohydrolase, EC 3.1.3.9
   H2O + alpha-D-glucose 6-phosphate(2-) <=> phosphate + alpha-D-glucose  (intracellular)
   Genes: Ccur_06730
   KEGG R01788

29. ADP:D-glucose 6-phosphotransferase, EC 2.7.1.147
   H(+) + AMP + alpha-D-glucose 6-phosphate(2-) <=> ADP + alpha-D-glucose  (intracellular)
   Genes: Ccur_06730
   KEGG R09085

30. ADP:D-glucose 6-phosphotransferase, EC 2.7.1.147
   H(+) + AMP + beta-D-glucose 6-phosphate(2-) <=> beta-D-glucose + ADP  (intracellular)
   Genes: Ccur_06730
   KEGG R09086

31. ATP:D-fructose-6-phosphate 1-phosphotransferase, EC 2.7.1.11
   H(+) + D-fructofuranose 1,6-bisphosphate(4-) + ADP <=> ATP + beta-D-fructofuranose 6-phosphate(2-)  (intracellular)
   Genes: Ccur_07950
   KEGG R00756, R04779

32. ADP:D-fructose-6-phosphate 1-phosphotransferase, EC 2.7.1.146
   H(+) + AMP + D-fructofuranose 1,6-bisphosphate(4-) <=> ADP + beta-D-fructofuranose 6-phosphate(2-)  (intracellular)
   Genes: Ccur_07950
   KEGG R05805, R09084

33. 3-phospho-D-glycerate 1,2-phosphomutase, EC 5.4.2.1, 5.4.2.4
   H(+) + 2,3-bisphosphonato-D-glycerate(5-) <=> 3-phosphonato-D-glyceroyl phosphate(4-)  (intracellular)
   Genes: MetaCyc_GH4Z_718_MONOMER
   KEGG R01662

34. ATP:3-phospho-D-glycerate 1-phosphotransferase, EC 2.7.2.3
   3-phosphonato-D-glyceroyl phosphate(4-) + ADP <=> 3-phospho-D-glycerate + ATP  (intracellular)
   Genes: Ccur_07140 or MetaCyc_GH4Z_716_MONOMER
   KEGG R01512

Subsystem: Glycolysis / Gluconeogenesis